Path2Models BMID000000142412: Ethylbenzene degradation
Organism: Singulisphaera acidiphila (strain ATCC BAA-1392 / DSM 18658 / VKM B-2454 / MOB10)
1 reaction and 1 gene.
The model assigns no subsystems; reactions are grouped by the KEGG pathway of their KEGG reaction, so a group may be only a fragment of its pathway. Arrows are two-way because the pipeline did not curate directions.

1. R05440 (MNXR16109_i), EC 1.14.12.-
   H(+) + NADH(2-) + ethylbenzene + dioxygen <-> cis-1,2-dihydro-3-ethylcatechol + NAD(+)  (intracellular)
   Genes: Sinac_5289